AGORA2 Aeromonas dhakensis 277: Vitamin B12 metabolism
Organism: Aeromonas dhakensis 277
13 reactions and 8 genes.

reaction | equation | compartment | EC | gene rule | PMID
adenosylcobinamide-phosphate synthase | adenosyl-cobyric acid + D-1-Aminopropan-2-ol O-phosphate + ATP → Adenosyl cobinamide phosphate + ADP + H+ + phosphate | cytosol | 6.3.1.10 | 1268080.3.860_33.peg | -
Adenosyl cobinamide phosphate guanyltransferase | Adenosyl cobinamide phosphate + GTP + H+ → Adenosine-GDP-cobinamide + Diphosphate | cytosol | 2.7.1.156 | - | -
Adenosylcobalamin 5-phosphate synthase | Adenosine-GDP-cobinamide + N1-(alpha-D-ribosyl)-5,6-dimethylbenzimidazole → Adenosylcobalamin + GMP + H+ | cytosol | 3.1.3.73 | - | -
Cobinamide adenyltransferase | ATP + Cobinamide + H+ ⇌ Adenosyl cobinamide + triphosphate(5-) | cytosol | 2.5.1.17 | - | -
Adenosyl cobinamide kinase | Adenosyl cobinamide + ATP → Adenosyl cobinamide phosphate + ADP + H+ | cytosol | 2.7.1.156 | - | -
Oxygen Independent coproporphyrinogen-III oxidase | 2 S-Adenosyl-L-methionine + Coproporphyrinogen III → 2 CO2 + 2 5-Deoxyadenosine + 2 L-methionine + Protoporphyrinogen IX | cytosol | 1.3.99.22 | F883_RS0121530 | -
protoporphyrinogen oxidase (anaerobic) | 3 Fumarate + Protoporphyrinogen IX → Protoporphyrin + 3 Succinate | cytosol | 1.3.3.4 | F883_RS0120340 | -
cob(I)yrinic acid a,c-diamide adenosyltransferase | ATP + Cob(I)yrinate a,c diamide + H+ → Adenosyl cobyrinate diamide + triphosphate(5-) | cytosol | 2.5.1.17 | 1268080.3.1814_30.peg | -
alpha-ribazole 5-phosphate phosphatase | N1-(5-Phospho-alpha-D-ribosyl)-5,6-dimethylbenzimidazole + H2O → phosphate + N1-(alpha-D-ribosyl)-5,6-dimethylbenzimidazole | cytosol | 3.1.3.- | - | -
S adenosyl L methionine uroporphyrinogen III C methyltransferase | S-Adenosyl-L-methionine + Uroporphyrinogen III ⇌ S-Adenosyl-L-homocysteine + H+ + Precorrin 1 | cytosol | - | F883_RS0107350 or F883_RS0112300 | -
S adenosyl L methionine precorrin 1 C methyltransferase | S-Adenosyl-L-methionine + Precorrin 1 ⇌ S-Adenosyl-L-homocysteine + dihydrosirohydrochlorin | cytosol | - | F883_RS0107350 or F883_RS0112300 | -
sirohydrochlorin dehydrogenase (NAD) | dihydrosirohydrochlorin + NAD+ → H+ + NADH + sirohydrochlorin | cytosol | 1.3.1.76, 2.1.1.107 | 1268080.3.1465_1_2.peg or 1268080.3.1465_1_2.peg or 1268080.3.2421_1_2.peg or 1268080.3.2421_1_2.peg | -
sirohydrochlorin ferrochelatase | Fe2+ + sirohydrochlorin → 3 H+ + Siroheme | cytosol | 2.1.1.107, 1.3.1.76, 4.99.1.4 | F883_RS0112300 or F883_RS0107350 | -